796_or_mb1_mdr_rdr_dp_mb2_lib_bz_fix (JorgeAEP/JorgeEspejel_MasterThesis): Aromatic Compounds Degradation, Nicotinic acid pathway
Organism: an organism or community that the file does not name
6 reactions and 4 genes.
The model file names no subsystems; reactions are grouped by the subsystem or pathway that their identifiers have in BiGG, VMH, KEGG or MetaCyc, so a group may be only a fragment of its pathway.

reaction | equation | compartment | EC | gene rule | PMID
Nicotinic acid 6 Hydroxylase | Nicotinate + 0.5 O2 → 6-Hydroxynicotinate | cytosol | - | CPMLCC_01987 and CPMLCC_03380 | -
6 hydroxynicotinic acid monooxygenase | 6-Hydroxynicotinate + 2 H+ + Nicotinamide adenine dinucleotide - reduced + O2 → CO2 + 2,5-Dihydroxypyridine + H2O + Nicotinamide adenine dinucleotide | cytosol | 1.14.13.114 | - | -
2 5 dihydroxypyridine dioxygenase | 2,5-Dihydroxypyridine + O2 → H+ + N-Formyl maleamic acid | cytosol | 1.13.11.9 | - | -
N Formyl maleate deformylase | H2O + N-Formyl maleamic acid → Formate + H+ + Maleamate | cytosol | 3.5.1.106 | CPMLCC_01940 | -
Pyrazinamidase | H2O + Maleamate → Maleate + Ammonium | cytosol | 3.5.1.107 | CPMLCC_00825 | -
Maleate cis trans isomerase | Maleate ⇌ Fumarate | cytosol | 5.2.1.1 | - | -